# Cardiolipin Biosynthesis CL(15:1(11Z)/16:1(11Z)/15:1(9Z)/16:1(11Z)) (PW012044)

Organism: Saccharomyces cerevisiae S288C
Source: YMDB

## Proteins
Probable 1-acyl-sn-glycerol-3-phosphate acyltransferase (SLC1, YDL052C, P33333); Glycerol-3-phosphate O-acyltransferase 1 (GPT1, YBL011W, P32784); Glycerol-3-phosphate O-acyltransferase 2 (GPT2, YKR067W, P36148); Lysophospholipid acyltransferase (ALE1, YOR175C, Q08548); CDP-diacylglycerol--glycerol-3-phosphate 3-phosphatidyltransferase (PGS1, YCL004W, P25578); Phosphatidate cytidylyltransferase (CDS1, YBR029C, P38221); Cardiolipin synthase (CRD1, YDL142C, Q07560); Lipase 5 (TGL5, YOR081C, Q12043); Lipase 4 (TGL4, YKR089C, P36165); Phosphatidylglycerophosphatase GEP4, mitochondrial (GEP4, YHR100C, P38812); Taz1p (N1NWI7); Cld1p (N1P9W4); Mitochondrial distribution and morphology protein 35 (MDM35, YKL053C-A, O60200); Mitochondrial distribution and morphology protein 10 (MDM10, YAL010C, P18409); Maintenance of mitochondrial morphology protein 1 (MMM1, YLL006W, P41800); Mitochondrial distribution and morphology protein 34 (MDM34, YGL219C, P53083); Phosphatidate cytidylyltransferase, mitochondrial (TAM41, YGR046W, P53230); Protein UPS1, mitochondrial (UPS1, YLR193C, Q05776); Lysophosphatidic acid:oleoyl-CoA acyltransferase 1 (LOA1, YPR139C, Q06508); Mitochondrial distribution and morphology protein 12 (MDM12, YOL009C, Q92328)

## Metabolites
Coenzyme A; Glycerol 3-phosphate; Pyrophosphate; LPA(16:0/0:0); Cytidine triphosphate; Palmityl-CoA; Dihydroxyacetone phosphate; Cytidine monophosphate; NADPH; NADP; hexadec-2-enoyl-CoA; palmitoyl-CoA; hydron; water; phosphate; PA(16:0/16:1(9Z)); CL(15:1(11Z)/16:1(11Z)/15:1(9Z)/16:1(11Z)); 1-MLCL(0:0/16:0/16:0/16:0); 2-MLCL(16:0/16:0/16:0/0:0); CDP-DG(15:1(11Z)/16:1(11Z)); CDP-DG(15:1(9Z)/16:1(11Z)); PA(15:1(11Z)/16:1(11Z)); PGP(15:1(11Z)/16:1(11Z)); PG(15:1(11Z)/16:1(11Z)); Glycerone phosphate

## Reactions of these enzymes among the pathway's metabolites
1. PA(15:1(11Z)/16:1(11Z)) + Hydrogen Ion + Cytidine triphosphate => Pyrophosphate + CDP-DG(15:1(11Z)/16:1(11Z)); enzyme: Phosphatidate cytidylyltransferase (CDS1), Phosphatidate cytidylyltransferase, mitochondrial (TAM41)
2. CDP-DG(15:1(11Z)/16:1(11Z)) + Glycerol 3-phosphate => PGP(15:1(11Z)/16:1(11Z)) + Hydrogen Ion + Cytidine monophosphate; enzyme: CDP-diacylglycerol--glycerol-3-phosphate 3-phosphatidyltransferase (PGS1)
3. PGP(15:1(11Z)/16:1(11Z)) + Water => Phosphate + PG(15:1(11Z)/16:1(11Z)); enzyme: Phosphatidylglycerophosphatase GEP4, mitochondrial (GEP4)
4. PG(15:1(11Z)/16:1(11Z)) + CDP-DG(15:1(9Z)/16:1(11Z)) => Cytidine monophosphate + Hydrogen Ion + CL(15:1(11Z)/16:1(11Z)/15:1(9Z)/16:1(11Z)); enzyme: Cardiolipin synthase (CRD1)
5. CL(15:1(11Z)/16:1(11Z)/15:1(9Z)/16:1(11Z)) => 1-MLCL(0:0/16:0/16:0/16:0); enzyme: Cld1p (N1P9W4)
6. 2-MLCL(16:0/16:0/16:0/0:0) => CL(15:1(11Z)/16:1(11Z)/15:1(9Z)/16:1(11Z)); enzyme: Taz1p (N1NWI7)